EMBL GEMs Nostoc azollae 0708: Glycerophospholipid metabolism
Organism: Nostoc azollae 0708
85 reactions and 11 genes.
The model file names no subsystems; reactions are grouped by the subsystem or pathway that their identifiers have in BiGG, VMH, KEGG or MetaCyc, so a group may be only a fragment of its pathway.

1. Acyl-(acyl carrier protein):phosphate acyltransferase (C12:0) (ACPPAT120)
   Dodecanoyl-ACP (n-C12:0ACP) + H+ + Phosphate → Acyl carrier protein + Dodecanoly-phosphate (n-C12:0)  (cytosol)
   Genes: WP_013191099.1

2. Acylphosphatase (C12:0) (APH120)
   Dodecanoly-phosphate (n-C12:0) + H2O → Dodecanoate (n-C12:0) + 2 H+ + Phosphate  (cytosol)

3. 2-acyl-glycerophospho-ethanolamine acyltransferase (n-C12:0) (2AGPEAT120)
   2-Acyl-sn-glycero-3-phosphoethanolamine (n-C12:0) + ATP + Dodecanoate (n-C12:0) → AMP + Phosphatidylethanolamine (didodecanoyl, n-C12:0) + Diphosphate  (cytosol)
   Genes: WP_013191453.1

4. Acyl-(acyl carrier protein):phosphate acyltransferase (C14:0) (ACPPAT140)
   H+ + Myristoyl-ACP (n-C14:0ACP) + Phosphate → Acyl carrier protein + Tetradecanoyl-phosphate (n-C14:0)  (cytosol)
   Genes: WP_013191099.1

5. Acylphosphatase (C14:0) (APH140)
   H2O + Tetradecanoyl-phosphate (n-C14:0) → 2 H+ + Phosphate + Tetradecanoate (n-C14:0)  (cytosol)

6. 2-acyl-glycerophospho-ethanolamine acyltransferase (n-C14:0) (2AGPEAT140)
   2-Acyl-sn-glycero-3-phosphoethanolamine (n-C14:0) + ATP + Tetradecanoate (n-C14:0) → AMP + Phosphatidylethanolamine (ditetradecanoyl, n-C14:0) + Diphosphate  (cytosol)
   Genes: WP_013191453.1

7. Acyl-(acyl carrier protein):phosphate acyltransferase (C14:1) (ACPPAT141)
   H+ + Phosphate + Cis-tetradec-7-enoyl-[acyl-carrier protein] (n-C14:1) → Acyl carrier protein + Tetradecanoyl-phosphate (n-C14:1)  (cytosol)
   Genes: WP_013191099.1

8. Acyl-phosphate:glycerol-3-phosphate acyltransferase (C14:1) (APG3PAT141)
   Glycerol 3-phosphate + Tetradecanoyl-phosphate (n-C14:1) → 1-tetradec-7-enoyl-sn-glycerol 3-phosphate + H+ + Phosphate  (cytosol)

9. 1-tetradec-7-enoyl-sn-glycerol 3-phosphate O-acyltransferase (n-C14:1) (AGPAT141), EC 2.3.1.51
   1-tetradec-7-enoyl-sn-glycerol 3-phosphate + Cis-tetradec-7-enoyl-[acyl-carrier protein] (n-C14:1) → Acyl carrier protein + 1,2-ditetradec-7-enoyl-sn-glycerol 3-phosphate  (cytosol)
   Genes: WP_013191034.1

10. Acyl-(acyl carrier protein):phosphate acyltransferase (C16:0) (ACPPAT160)
   H+ + Palmitoyl-ACP (n-C16:0ACP) + Phosphate → Acyl carrier protein + Hexadecanoyl-phosphate (n-C16:0)  (cytosol)
   Genes: WP_013191099.1

11. Acylphosphatase (C16:0) (APH160)
   H2O + Hexadecanoyl-phosphate (n-C16:0) → 2 H+ + Hexadecanoate (n-C16:0) + Phosphate  (cytosol)

12. 2-acyl-glycerophospho-ethanolamine acyltransferase (n-C16:0) (2AGPEAT160), EC 2.3.1.40
   2-Acyl-sn-glycero-3-phosphoethanolamine (n-C16:0) + ATP + Hexadecanoate (n-C16:0) → AMP + Phosphatidylethanolamine (dihexadecanoyl, n-C16:0) + Diphosphate  (cytosol)
   Genes: WP_013191453.1

13. 2-acyl-glycerophospho-glycerol acyltransferase (n-C16:0) (2AGPGAT160)
   2-Acyl-sn-glycero-3-phosphoglycerol (n-C16:0) + ATP + Hexadecanoate (n-C16:0) → AMP + Phosphatidylglycerol (dihexadecanoyl, n-C16:0) + Diphosphate  (cytosol)
   Genes: WP_013191453.1

14. Acyl-(acyl carrier protein):phosphate acyltransferase (C16:1) (ACPPAT161)
   H+ + Cis-hexadec-9-enoyl-[acyl-carrier protein] (n-C16:1) + Phosphate → Acyl carrier protein + Hexadecanoyl-phosphate (n-C16:1)  (cytosol)
   Genes: WP_013191099.1

15. Acylphosphatase (C16:1) (APH161)
   H2O + Hexadecanoyl-phosphate (n-C16:1) → 2 H+ + Hexadecenoate (n-C16:1) + Phosphate  (cytosol)

16. 2-acyl-glycerophospho-ethanolamine acyltransferase (n-C16:1) (2AGPEAT161)
   2-Acyl-sn-glycero-3-phosphoethanolamine (n-C16:1) + ATP + Hexadecenoate (n-C16:1) → AMP + Phosphatidylethanolamine (dihexadec-9enoyl, n-C16:1) + Diphosphate  (cytosol)
   Genes: WP_013191453.1

17. 2-acyl-glycerophospho-glycerol acyltransferase (n-C16:1) (2AGPGAT161)
   2-Acyl-sn-glycero-3-phosphoglycerol (n-C16:1) + ATP + Hexadecenoate (n-C16:1) → AMP + Phosphatidylglycerol (dihexadec-9-enoyl, n-C16:1) + Diphosphate  (cytosol)
   Genes: WP_013191453.1

18. Acyl-(acyl carrier protein):phosphate acyltransferase (C18:0) (ACPPAT180)
   H+ + Octadecanoyl-ACP (n-C18:0ACP) + Phosphate → Acyl carrier protein + Octadecanoyl-phosphate (n-C18:0)  (cytosol)
   Genes: WP_013191099.1

19. Acylphosphatase (C18:0) (APH180)
   H2O + Octadecanoyl-phosphate (n-C18:0) → 2 H+ + Octadecanoate (n-C18:0) + Phosphate  (cytosol)

20. 2-acyl-glycerophospho-ethanolamine acyltransferase (n-C18:0) (2AGPEAT180), EC 2.3.1.40
   2-Acyl-sn-glycero-3-phosphoethanolamine (n-C18:0) + ATP + Octadecanoate (n-C18:0) → AMP + Phosphatidylethanolamine (dioctadecanoyl, n-C18:0) + Diphosphate  (cytosol)
   Genes: WP_013191453.1

21. 2-acyl-glycerophospho-glycerol acyltransferase (n-C18:0) (2AGPGAT180)
   2-Acyl-sn-glycero-3-phosphoglycerol (n-C18:0) + ATP + Octadecanoate (n-C18:0) → AMP + Phosphatidylglycerol (dioctadecanoyl, n-C18:0) + Diphosphate  (cytosol)
   Genes: WP_013191453.1

22. Acyl-(acyl carrier protein):phosphate acyltransferase (C18:1) (ACPPAT181)
   H+ + Cis-octadec-11-enoyl-[acyl-carrier protein] (n-C18:1) + Phosphate → Acyl carrier protein + Octadecanoyl-phosphate (n-C18:1)  (cytosol)
   Genes: WP_013191099.1

23. Acylphosphatase (C18:1) (APH181)
   H2O + Octadecanoyl-phosphate (n-C18:1) → 2 H+ + Octadecenoate (n-C18:1) + Phosphate  (cytosol)

24. 2-acyl-glycerophospho-ethanolamine acyltransferase (n-C18:1) (2AGPEAT181)
   2-Acyl-sn-glycero-3-phosphoethanolamine (n-C18:1) + ATP + Octadecenoate (n-C18:1) → AMP + Phosphatidylethanolamine (dioctadec-11-enoyl, n-C18:1) + Diphosphate  (cytosol)
   Genes: WP_013191453.1

25. 2-acyl-glycerophospho-glycerol acyltransferase (n-C18:1) (2AGPGAT181)
   2-Acyl-sn-glycero-3-phosphoglycerol (n-C18:1) + ATP + Octadecenoate (n-C18:1) → AMP + Phosphatidylglycerol (dioctadec-11-enoyl, n-C18:1) + Diphosphate  (cytosol)
   Genes: WP_013191453.1

26. Diacylglycerol kinase (n-C16:0) (DAGK160), EC 2.7.1.107
   1,2-Diacyl-sn-glycerol (dihexadecanoyl, n-C16:0) + ATP → ADP + H+ + 1,2-dihexadecanoyl-sn-glycerol 3-phosphate  (cytosol)
   Genes: WP_013193122.1

27. CDP-diacylglycerol synthetase (n-C16:0) (DASYN160), EC 2.7.7.41
   CTP + H+ + 1,2-dihexadecanoyl-sn-glycerol 3-phosphate → CDP-1,2-dihexadecanoylglycerol + Diphosphate  (cytosol)
   Genes: WP_013190521.1

28. Phosphatidylglycerol synthase (n-C16:0) (PGSA160), EC 2.7.8.5
   CDP-1,2-dihexadecanoylglycerol + Glycerol 3-phosphate → CMP + H+ + Phosphatidylglycerophosphate (dihexadecanoyl, n-C16:0)  (cytosol)
   Genes: WP_013191583.1

29. Lysophospholipase L2 (2-acylglycerophosphotidate, n-C12:0) (LPLIPAL2A120), EC 3.1.1.5
   2-dodecanoyl-sn-glycerol 3-phosphate + H2O → Dodecanoate (n-C12:0) + Glycerol 3-phosphate + 2 H+  (cytosol)

30. Glycerol-3-phosphate acyltransferase (C12:0) (G3PAT120), EC 2.3.1.15
   Dodecanoyl-ACP (n-C12:0ACP) + Glycerol 3-phosphate → 1-dodecanoyl-sn-glycerol 3-phosphate + Acyl carrier protein  (cytosol)
   Genes: WP_013191099.1

31. 1-tetradecanoyl-sn-glycerol 3-phosphate O-acyltransferase (n-C12:0) (AGPAT120), EC 2.3.1.51
   1-dodecanoyl-sn-glycerol 3-phosphate + Dodecanoyl-ACP (n-C12:0ACP) → Acyl carrier protein + 1,2-didodecanoyl-sn-glycerol 3-phosphate  (cytosol)
   Genes: WP_013191034.1

32. Glycerol-3-phosphate acyltransferase (C14:0) (G3PAT140), EC 2.3.1.15
   Glycerol 3-phosphate + Myristoyl-ACP (n-C14:0ACP) → 1-tetradecanoyl-sn-glycerol 3-phosphate + Acyl carrier protein  (cytosol)
   Genes: WP_013191099.1

33. 1-tetradecanoyl-sn-glycerol 3-phosphate O-acyltransferase (n-C14:0) (AGPAT140), EC 2.3.1.51
   1-tetradecanoyl-sn-glycerol 3-phosphate + Myristoyl-ACP (n-C14:0ACP) → Acyl carrier protein + 1,2-ditetradecanoyl-sn-glycerol 3-phosphate  (cytosol)
   Genes: WP_013191034.1

34. Glycerol-3-phosphate acyltransferase (C16:0) (G3PAT160), EC 2.3.1.15
   Glycerol 3-phosphate + Palmitoyl-ACP (n-C16:0ACP) → 1-hexadecanoyl-sn-glycerol 3-phosphate + Acyl carrier protein  (cytosol)
   Genes: WP_013191099.1 or WP_013191260.1

35. 1-hexadecanoyl-sn-glycerol 3-phosphate O-acyltransferase (n-C16:0) (AGPAT160), EC 2.3.1.51
   1-hexadecanoyl-sn-glycerol 3-phosphate + Palmitoyl-ACP (n-C16:0ACP) → Acyl carrier protein + 1,2-dihexadecanoyl-sn-glycerol 3-phosphate  (cytosol)
   Genes: WP_013191034.1 or WP_013191095.1 or WP_013191651.1

36. Glycerol-3-phosphate acyltransferase (C16:1) (G3PAT161), EC 2.3.1.15
   Glycerol 3-phosphate + Cis-hexadec-9-enoyl-[acyl-carrier protein] (n-C16:1) → 1-hexadec-9-enoyl-sn-glycerol 3-phosphate + Acyl carrier protein  (cytosol)
   Genes: WP_013191099.1 or WP_013191260.1

37. 1-hexadec-7-enoyl-sn-glycerol 3-phosphate O-acyltransferase (n-C16:1) (AGPAT161), EC 2.3.1.51
   1-hexadec-9-enoyl-sn-glycerol 3-phosphate + Cis-hexadec-9-enoyl-[acyl-carrier protein] (n-C16:1) → Acyl carrier protein + 1,2-dihexadec-9-enoyl-sn-glycerol 3-phosphate  (cytosol)
   Genes: WP_013191034.1 or WP_013191095.1

38. CDP-diacylglycerol synthetase (n-C16:1) (DASYN161), EC 2.7.7.41
   CTP + H+ + 1,2-dihexadec-9-enoyl-sn-glycerol 3-phosphate → CDP-1,2-dihexadec-9-enoylglycerol + Diphosphate  (cytosol)
   Genes: WP_013190521.1

39. Phosphatidylglycerol synthase (n-C16:1) (PGSA161), EC 2.7.8.5
   CDP-1,2-dihexadec-9-enoylglycerol + Glycerol 3-phosphate → CMP + H+ + Phosphatidylglycerophosphate (dihexadec-9-enoyl, n-C16:1)  (cytosol)
   Genes: WP_013191583.1

40. Glycerol-3-phosphate acyltransferase (C18:0) (G3PAT180), EC 2.3.1.15
   Glycerol 3-phosphate + Octadecanoyl-ACP (n-C18:0ACP) → 1-octadecanoyl-sn-glycerol 3-phosphate + Acyl carrier protein  (cytosol)
   Genes: WP_013191099.1 or WP_013191260.1

41. 1-octadecanoyl-sn-glycerol 3-phosphate O-acyltransferase (n-C18:0) (AGPAT180), EC 2.3.1.51
   1-octadecanoyl-sn-glycerol 3-phosphate + Octadecanoyl-ACP (n-C18:0ACP) → Acyl carrier protein + 1,2-dioctadecanoyl-sn-glycerol 3-phosphate  (cytosol)
   Genes: WP_013191034.1 or WP_013191095.1

42. CDP-diacylglycerol synthetase (n-C18:0) (DASYN180), EC 2.7.7.41
   CTP + H+ + 1,2-dioctadecanoyl-sn-glycerol 3-phosphate → CDP-1,2-dioctadecanoylglycerol + Diphosphate  (cytosol)
   Genes: WP_013190521.1

43. Phosphatidylglycerol synthase (n-C18:0) (PGSA180), EC 2.7.8.5
   CDP-1,2-dioctadecanoylglycerol + Glycerol 3-phosphate → CMP + H+ + Phosphatidylglycerophosphate (dioctadecanoyl, n-C18:0)  (cytosol)
   Genes: WP_013191583.1

44. Glycerol-3-phosphate acyltransferase (C18:1) (G3PAT181), EC 2.3.1.15
   Glycerol 3-phosphate + Cis-octadec-11-enoyl-[acyl-carrier protein] (n-C18:1) → 1-octadec-11-enoyl-sn-glycerol 3-phosphate + Acyl carrier protein  (cytosol)
   Genes: WP_013191099.1 or WP_013191260.1

45. 1-octadec-7-enoyl-sn-glycerol 3-phosphate O-acyltransferase (n-C18:1) (AGPAT181), EC 2.3.1.51
   1-octadec-11-enoyl-sn-glycerol 3-phosphate + Cis-octadec-11-enoyl-[acyl-carrier protein] (n-C18:1) → Acyl carrier protein + 1,2-dioctadec-11-enoyl-sn-glycerol 3-phosphate  (cytosol)
   Genes: WP_013191034.1 or WP_013191095.1

46. CDP-diacylglycerol synthetase (n-C18:1) (DASYN181), EC 2.7.7.41
   CTP + H+ + 1,2-dioctadec-11-enoyl-sn-glycerol 3-phosphate → CDP-1,2-dioctadec-11-enoylglycerol + Diphosphate  (cytosol)
   Genes: WP_013190521.1

47. Phosphatidylglycerol synthase (n-C18:1) (PGSA181), EC 2.7.8.5
   CDP-1,2-dioctadec-11-enoylglycerol + Glycerol 3-phosphate → CMP + H+ + Phosphatidylglycerophosphate (dioctadec-11-enoyl, n-C18:1)  (cytosol)
   Genes: WP_013191583.1

48. Glycerol-3-phosphate dehydrogenase (NAD) (G3PD1), EC 1.1.1.94
   Glycerol 3-phosphate + NAD+ ⇌ Dihydroxyacetone phosphate + H+ + NADH  (cytosol)
   Genes: WP_013190081.1 or WP_013191885.1

49. Lysophospholipase L2 (2-acylglycerophosphotidate, n-C14:0) (LPLIPAL2A140), EC 3.1.1.5
   2-tetradecanoyl-sn-glycerol 3-phosphate + H2O → Glycerol 3-phosphate + 2 H+ + Tetradecanoate (n-C14:0)  (cytosol)

50. Lysophospholipase L2 (2-acylglycerophosphotidate, n-C14:1) (LPLIPAL2A141), EC 3.1.1.5
   2-tetradec-7-enoyl-sn-glycerol 3-phosphate + H2O → Glycerol 3-phosphate + 2 H+ + Tetradecenoate (n-C14:1)  (cytosol)

51. 2-acyl-glycerophospho-ethanolamine acyltransferase (n-C14:1) (2AGPEAT141)
   2-Acyl-sn-glycero-3-phosphoethanolamine (n-C14:1) + ATP + Tetradecenoate (n-C14:1) → AMP + Phosphatidylethanolamine (ditetradec-7-enoyl, n-C14:1) + Diphosphate  (cytosol)
   Genes: WP_013191453.1

52. 2-acyl-glycerophospho-glycerol acyltransferase (n-C14:1) (2AGPGAT141)
   2-Acyl-sn-glycero-3-phosphoglycerol (n-C14:1) + ATP + Tetradecenoate (n-C14:1) → AMP + Phosphatidylglycerol (ditetradec-7-enoyl, n-C14:1) + Diphosphate  (cytosol)
   Genes: WP_013191453.1

53. Lysophospholipase L2 (2-acylglycerophosphotidate, n-C18:0) (LPLIPAL2A180), EC 3.1.1.5
   2-octadecanoyl-sn-glycerol 3-phosphate + H2O → Glycerol 3-phosphate + 2 H+ + Octadecanoate (n-C18:0)  (cytosol)

54. Lysophospholipase L2 (2-acylglycerophosphotidate, n-C18:1) (LPLIPAL2A181)
   2-octadec-11-enoyl-sn-glycerol 3-phosphate + H2O → Glycerol 3-phosphate + 2 H+ + Octadecenoate (n-C18:1)  (cytosol)

55. Lysophospholipase L2 (2-acylglycerophosphoglycerol, n-C16:0) (LPLIPAL2G160)
   2-Acyl-sn-glycero-3-phosphoglycerol (n-C16:0) + H2O → Glycerophosphoglycerol + H+ + Hexadecanoate (n-C16:0)  (cytosol)

56. Glycerophosphodiester phosphodiesterase (Glycerophosphoglycerol) (GPDDA4), EC 3.1.4.46
   Glycerophosphoglycerol + H2O → Glycerol + Glycerol 3-phosphate + H+  (cytosol)

57. Lysophospholipase L2 (2-acylglycerophosphoglycerol, n-C16:1) (LPLIPAL2G161)
   2-Acyl-sn-glycero-3-phosphoglycerol (n-C16:1) + H2O → Glycerophosphoglycerol + H+ + Hexadecenoate (n-C16:1)  (cytosol)

58. Phosphatidate phosphatase (periplasmic, n-C16:0) (PAPA160pp), EC 3.1.3.4
   H2O + 1,2-dihexadecanoyl-sn-glycerol 3-phosphate → 1,2-Diacyl-sn-glycerol (dihexadecanoyl, n-C16:0) + Phosphate  (periplasm)

59. Phosphatidylglycerol phosphate phosphatase (periplasm, n-C16:0) (PGPP160pp), EC 3.1.3.27
   H2O + Phosphatidylglycerophosphate (dihexadecanoyl, n-C16:0) → Phosphatidylglycerol (dihexadecanoyl, n-C16:0) + Phosphate  (periplasm)

60. Phospholipase A1 (phosphatidylglycerol, n-C16:0) (periplasm) (PLIPA1G160pp)
   H2O + Phosphatidylglycerol (dihexadecanoyl, n-C16:0) → 2-Acyl-sn-glycero-3-phosphoglycerol (n-C16:0) + H+ + Hexadecanoate (n-C16:0)  (periplasm)

61. Phosphatidylglycerol phosphate phosphatase (periplasm, n-C16:1) (PGPP161pp), EC 3.1.3.27
   H2O + Phosphatidylglycerophosphate (dihexadec-9-enoyl, n-C16:1) → Phosphatidylglycerol (dihexadec-9-enoyl, n-C16:1) + Phosphate  (periplasm)

62. Phospholipase A1 (phosphatidylglycerol, n-C16:1) (periplasm) (PLIPA1G161pp)
   H2O + Phosphatidylglycerol (dihexadec-9-enoyl, n-C16:1) → 2-Acyl-sn-glycero-3-phosphoglycerol (n-C16:1) + H+ + Hexadecenoate (n-C16:1)  (periplasm)

63. Phospholipase A2 (phosphatidylglycerol, n-C16:1) (periplasm) (PLIPA2G161pp)
   H2O + Phosphatidylglycerol (dihexadec-9-enoyl, n-C16:1) → 1-Acyl-sn-glycero-3-phosphoglycerol (n-C16:1) + H+ + Hexadecenoate (n-C16:1)  (periplasm)

64. Lysophospholipase L1 (2-acylglycerophosphoglycerol, n-C16:1) (periplasm) (LPLIPAL1G161pp)
   1-Acyl-sn-glycero-3-phosphoglycerol (n-C16:1) + H2O → Glycerophosphoglycerol + H+ + Hexadecenoate (n-C16:1)  (periplasm)

65. Phosphatidylglycerol phosphate phosphatase (periplasm, n-C18:0) (PGPP180pp), EC 3.1.3.27
   H2O + Phosphatidylglycerophosphate (dioctadecanoyl, n-C18:0) → Phosphatidylglycerol (dioctadecanoyl, n-C18:0) + Phosphate  (periplasm)

66. Cardiolipin synthase (periplasmic, n-C18:0) (CLPNS180pp)
   2 Phosphatidylglycerol (dioctadecanoyl, n-C18:0) ⇌ Cardiolipin (tetraoctadecanoyl, n-C18:0) + Glycerol  (periplasm)

67. Cardiolipin hydrolase (periplasm, n-C18:0) (CLPNH180pp)
   Cardiolipin (tetraoctadecanoyl, n-C18:0) + H2O → H+ + 1,2-dioctadecanoyl-sn-glycerol 3-phosphate + Phosphatidylglycerol (dioctadecanoyl, n-C18:0)  (periplasm)

68. Phospholipase A1 (phosphatidate, n-C18:0) (periplasm) (PLIPA1A180pp), EC 3.1.1.32
   H2O + 1,2-dioctadecanoyl-sn-glycerol 3-phosphate → 2-octadecanoyl-sn-glycerol 3-phosphate + Octadecanoate (n-C18:0)  (periplasm)

69. Phospholipase A1 (phosphatidylglycerol, n-C18:0) (periplasm) (PLIPA1G180pp)
   H2O + Phosphatidylglycerol (dioctadecanoyl, n-C18:0) → 2-Acyl-sn-glycero-3-phosphoglycerol (n-C18:0) + H+ + Octadecanoate (n-C18:0)  (periplasm)

70. Cardiolipin synthase (periplasmic, n-C18:1) (CLPNS181pp)
   2 Phosphatidylglycerol (dioctadec-11-enoyl, n-C18:1) ⇌ Cardiolipin (tetraoctadec-11-enoyl, n-C18:1) + Glycerol  (periplasm)

71. Cardiolipin hydrolase (periplasm, n-C18:1) (CLPNH181pp)
   Cardiolipin (tetraoctadec-11-enoyl, n-C18:1) + H2O → H+ + 1,2-dioctadec-11-enoyl-sn-glycerol 3-phosphate + Phosphatidylglycerol (dioctadec-11-enoyl, n-C18:1)  (periplasm)

72. Phospholipase A1 (phosphatidate, n-C18:1) (periplasm) (PLIPA1A181pp)
   H2O + 1,2-dioctadec-11-enoyl-sn-glycerol 3-phosphate → 2-octadec-11-enoyl-sn-glycerol 3-phosphate + Octadecenoate (n-C18:1)  (periplasm)

73. Phospholipase A1 (phosphatidylglycerol, n-C18:1) (periplasm) (PLIPA1G181pp)
   H2O + Phosphatidylglycerol (dioctadec-11-enoyl, n-C18:1) → 2-Acyl-sn-glycero-3-phosphoglycerol (n-C18:1) + H+ + Octadecenoate (n-C18:1)  (periplasm)

74. Phosphatidylglycerol phosphate phosphatase (periplasm, n-C18:1) (PGPP181pp), EC 3.1.3.27
   H2O + Phosphatidylglycerophosphate (dioctadec-11-enoyl, n-C18:1) → Phosphatidylglycerol (dioctadec-11-enoyl, n-C18:1) + Phosphate  (periplasm)

75. Phospholipase A1 (phosphatidate, n-C12:0) (periplasm) (PLIPA1A120pp), EC 3.1.1.32
   H2O + 1,2-didodecanoyl-sn-glycerol 3-phosphate → 2-dodecanoyl-sn-glycerol 3-phosphate + Dodecanoate (n-C12:0)  (periplasm)

76. Phospholipase A1 (phosphatidate, n-C14:0) (periplasm) (PLIPA1A140pp), EC 3.1.1.32
   H2O + 1,2-ditetradecanoyl-sn-glycerol 3-phosphate → 2-tetradecanoyl-sn-glycerol 3-phosphate + Tetradecanoate (n-C14:0)  (periplasm)

77. Phospholipase A1 (phosphatidate, n-C14:1) (periplasm) (PLIPA1A141pp), EC 3.1.1.32
   H2O + 1,2-ditetradec-7-enoyl-sn-glycerol 3-phosphate → 2-tetradec-7-enoyl-sn-glycerol 3-phosphate + Tetradecenoate (n-C14:1)  (periplasm)

78. Phospholipase A1 (phosphatidylethanolamine, n-C12:0) (periplasm) (PLIPA1E120pp)
   H2O + Phosphatidylethanolamine (didodecanoyl, n-C12:0) → 2-Acyl-sn-glycero-3-phosphoethanolamine (n-C12:0) + Dodecanoate (n-C12:0) + H+  (periplasm)

79. Phospholipase A1 (phosphatidylethanolamine, n-C14:0) (periplasm) (PLIPA1E140pp)
   H2O + Phosphatidylethanolamine (ditetradecanoyl, n-C14:0) → 2-Acyl-sn-glycero-3-phosphoethanolamine (n-C14:0) + H+ + Tetradecanoate (n-C14:0)  (periplasm)

80. Phospholipase A1 (phosphatidylethanolamine, n-C14:1) (periplasm) (PLIPA1E141pp)
   H2O + Phosphatidylethanolamine (ditetradec-7-enoyl, n-C14:1) → 2-Acyl-sn-glycero-3-phosphoethanolamine (n-C14:1) + H+ + Tetradecenoate (n-C14:1)  (periplasm)

81. Phospholipase A1 (phosphatidylethanolamine, n-C16:0) (periplasm) (PLIPA1E160pp), EC 3.1.1.32
   H2O + Phosphatidylethanolamine (dihexadecanoyl, n-C16:0) → 2-Acyl-sn-glycero-3-phosphoethanolamine (n-C16:0) + H+ + Hexadecanoate (n-C16:0)  (periplasm)

82. Phospholipase A1 (phosphatidylethanolamine, n-C16:1) (periplasm) (PLIPA1E161pp)
   H2O + Phosphatidylethanolamine (dihexadec-9enoyl, n-C16:1) → 2-Acyl-sn-glycero-3-phosphoethanolamine (n-C16:1) + H+ + Hexadecenoate (n-C16:1)  (periplasm)

83. Phospholipase A1 (phosphatidylethanolamine, n-C18:0) (periplasm) (PLIPA1E180pp), EC 3.1.1.32
   H2O + Phosphatidylethanolamine (dioctadecanoyl, n-C18:0) → 2-Acyl-sn-glycero-3-phosphoethanolamine (n-C18:0) + H+ + Octadecanoate (n-C18:0)  (periplasm)

84. Phospholipase A1 (phosphatidylethanolamine, n-C18:1) (periplasm) (PLIPA1E181pp)
   H2O + Phosphatidylethanolamine (dioctadec-11-enoyl, n-C18:1) → 2-Acyl-sn-glycero-3-phosphoethanolamine (n-C18:1) + H+ + Octadecenoate (n-C18:1)  (periplasm)

85. Phospholipase A1 (phosphatidylglycerol, n-C14:1) (periplasm) (PLIPA1G141pp)
   H2O + Phosphatidylglycerol (ditetradec-7-enoyl, n-C14:1) → 2-Acyl-sn-glycero-3-phosphoglycerol (n-C14:1) + H+ + Tetradecenoate (n-C14:1)  (periplasm)

Genes: WP_013191453.1, WP_013191099.1, WP_013191034.1, WP_013191095.1, WP_013191651.1, WP_013193122.1, WP_013190521.1, WP_013191260.1, WP_013190081.1, WP_013191885.1, WP_013191583.1